Nucleotide salvage pathway in Corynebacterium ureicelerivorans
Subsystem of AGORA 1.03 Corynebacterium ureicelerivorans, a genome-scale metabolic model of Corynebacterium ureicelerivorans. It holds 4 reactions and 4 genes.

reaction | equation | compartment | EC | gene rule | PMID
ADPT: Adenine Phosphoribosyltransferase | Adenine + 5-Phospho-alpha-D-ribose 1-diphosphate -> AMP + Diphosphate | cytosol | 2.4.2.7, 2.4.2.8 | g.244935.CDS.1686 | -
GUAPRT: Guanine Phosphoribosyltransferase | Guanine + 5-Phospho-alpha-D-ribose 1-diphosphate -> GMP + Diphosphate | cytosol | 2.4.2.22, 2.4.2.7, 2.4.2.8 | g.244935.CDS.1313 | -
HXPRT: Hypoxanthine Phosphoribosyltransferase (Hypoxanthine) | Hypoxanthine + 5-Phospho-alpha-D-ribose 1-diphosphate -> IMP + Diphosphate | cytosol | 2.4.2.8 | g.244935.CDS.1313 | -
UPPRT: uracil phosphoribosyltransferase | 5-Phospho-alpha-D-ribose 1-diphosphate + uracil -> Diphosphate + UMP | cytosol | 2.4.2.9 | g.244935.CDS.1266 and (g.244935.CDS.804 or g.244935.CDS.1266) | -